One subsystem of AGORA 1.03 Tannerella forsythia ATCC 43037, a genome-scale metabolic model of Tannerella forsythia ATCC 43037: 3 reactions and 4 genes.

1. Alanyl Aminopeptidase (Cys-Gly), EC 3.4.11.1, 3.4.11.2, 3.4.11.23
   L-cysteinylglycine + Water => L-cysteine + Glycine  (cytosol)
   Genes: g.26084.CDS.1606 or (g.26084.CDS.2256 or g.26084.CDS.461)

2. Glutathione Peroxidase
   2 Reduced glutathione + Hydrogen peroxide => Oxidized glutathione + 2 Water  (cytosol)
   Genes: g.26084.CDS.1492 or g.26084.CDS.1492

3. glutathione disulfide reductase
   2 Reduced glutathione + Nicotinamide adenine dinucleotide phosphate <=> Oxidized glutathione + proton + Nicotinamide adenine dinucleotide phosphate - reduced  (cytosol)
   Genes: unknown gene

Genes: g.26084.CDS.1606, g.26084.CDS.2256, g.26084.CDS.461, g.26084.CDS.1492

Subsystem: Glutathione metabolism